Lreu_TMW1_112 (Lactobacillus_reuteri_MM41A_GEM): Purine and Pyrimidine Biosynthesis
Organism: Limosilactobacillus reuteri
23 reactions and 36 genes.
The model file names no subsystems; reactions are grouped by the subsystem or pathway that their identifiers have in BiGG, VMH, KEGG or MetaCyc, so a group may be only a fragment of its pathway.

- 5-amino-1-(5-phospho-D-ribosyl)imidazole-4-carboxylate <=> 5-phosphoribosyl-5-carboxyaminoimidazole in the cytosol. Phosphoribosylaminoimidazole carboxylase (mutase rxn) (EC 5.4.99.18), encoded by HF82_RS00280. Rhea 13193, 13194; KEGG R07405; MetaNetX MNXR95645.
- L-Aspartate + Carbamoyl phosphate => N-Carbamoyl-L-aspartate + H+ + Phosphate in the cytosol. Aspartate carbamoyltransferase (EC 2.1.3.2), encoded by (b4244_missing and HF82_RS00225) or HF82_RS00225. Rhea 20013, 20014; KEGG R01397; MetaNetX MNXR96080.
- (S)-Dihydroorotate + H2O <=> N-Carbamoyl-L-aspartate + H+ in the cytosol. Dihydroorotase (EC 3.5.2.3), encoded by HF82_RS00230. Rhea 24296, 24297; KEGG R01993; MetaNetX MNXR97428.
- ATP + L-Glutamine + H2O + UTP => ADP + CTP + L-Glutamate + 2 H+ + Phosphate in the cytosol. CTP synthase (glutamine) (EC 6.3.4.2), encoded by HF82_RS00730 or HF82_RS09470. Rhea 26426, 26427; KEGG R00573; MetaNetX MNXR96945.
- (S)-Dihydroorotate + O2 <=> Hydrogen peroxide + Orotate in the cytosol. Dihydoorotic acid dehydrogenase  irreversible (EC 1.3.99.11), encoded by (LLMG_RS05610_missing and HF82_RS00235) or LLMG_RS04850_missing. Rhea 15441, 15442; MetaNetX MNXR97426.
- Orotidine 5'-phosphate + Diphosphate <=> Orotate + 5-Phospho-alpha-D-ribose 1-diphosphate in the cytosol. Orotate phosphoribosyltransferase (EC 2.4.2.10), encoded by HF82_RS00245. Rhea 10380, 10381; KEGG R01870; MetaNetX MNXR102231.
- L-Glutamine + H2O + 5-Phospho-alpha-D-ribose 1-diphosphate => L-Glutamate + Diphosphate + 5-Phospho-beta-D-ribosylamine in the cytosol. Glutamine phosphoribosyldiphosphate amidotransferase (EC 2.4.2.14), encoded by HF82_RS00315. Rhea 14905, 14906; KEGG R01072; MetaNetX MNXR100287.
- ATP + Glycine + 5-Phospho-beta-D-ribosylamine => ADP + N1-(5-Phospho-D-ribosyl)glycinamide + H+ + Phosphate in the cytosol. Phosphoribosylglycinamide synthase (EC 6.3.4.13), encoded by HF82_RS00335. KEGG R04144; MetaNetX MNXR103139.
- 10-Formyltetrahydrofolate + N1-(5-Phospho-D-ribosyl)glycinamide <=> N2-Formyl-N1-(5-phospho-D-ribosyl)glycinamide + H+ + 5,6,7,8-Tetrahydrofolate in the cytosol. Phosphoribosylglycinamide formyltransferase (EC 2.1.2.2), encoded by HF82_RS00325. Rhea 15053, 15054; KEGG R04325; MetaNetX MNXR99623.
- ATP + N2-Formyl-N1-(5-phospho-D-ribosyl)glycinamide + L-Glutamine + H2O => ADP + 2-(Formamido)-N1-(5-phospho-D-ribosyl)acetamidine + L-Glutamate + 2 H+ + Phosphate in the cytosol. phosphoribosylformylglycinamidine synthase (EC 6.3.5.3), encoded by lp_2724_missing and HF82_RS00305 and lp_2726_missing.
- ATP + 2-(Formamido)-N1-(5-phospho-D-ribosyl)acetamidine => ADP + 5-amino-1-(5-phospho-D-ribosyl)imidazole + H+ + Phosphate in the cytosol. Phosphoribosylaminoimidazole synthetase (EC 6.3.3.1), encoded by HF82_RS00320. Rhea 23032, 23033; MetaNetX MNXR103157.
- 10-Formyltetrahydrofolate + 5-Amino-1-(5-Phospho-D-ribosyl)imidazole-4-carboxamide <=> 5-Formamido-1-(5-phospho-D-ribosyl)imidazole-4-carboxamide + 5,6,7,8-Tetrahydrofolate in the cytosol. Phosphoribosylaminoimidazolecarboxamide formyltransferase (EC 2.1.2.3), encoded by HF82_RS00330. Rhea 22192, 22193; KEGG R04560; MetaNetX MNXR95639.
- H2O + IMP <=> 5-Formamido-1-(5-phospho-D-ribosyl)imidazole-4-carboxamide in the cytosol. IMP cyclohydrolase (EC 2.1.2.3, 3.5.4.10), encoded by HF82_RS00330. Rhea 18445, 18446; KEGG R01127; MetaNetX MNXR100783.
- ATP + Ammonium + Xanthosine 5'-phosphate => AMP + GMP + 2 H+ + Diphosphate in the cytosol. GMP synthase (EC 6.3.5.2), encoded by HF82_RS08190. Rhea 18301, 18302; KEGG R01230; MetaNetX MNXR100383.
- DATP + GMP <=> DADP + GDP in the cytosol. Guanylate kinase  GMPdATP (EC 2.7.4.8), encoded by HF82_RS03115 or HF82_RS08290. MetaNetX MNXR100145.
- GMP + 2 H+ + NADPH => IMP + NADP+ + Ammonium in the cytosol. GMP reductase (EC 1.7.1.7), encoded by HF82_RS09835. Rhea 17185, 17186; KEGG R01134; MetaNetX MNXR100382.
- L-Aspartate + GTP + IMP => N6-(1,2-Dicarboxyethyl)-AMP + GDP + 2 H+ + Phosphate in the cytosol. Adenylosuccinate synthase (EC 6.3.4.4), encoded by HF82_RS09840. Rhea 15753, 15754; KEGG R01135; MetaNetX MNXR95495.
- N6-(1,2-Dicarboxyethyl)-AMP => AMP + Fumarate in the cytosol. Adenylsuccinate lyase (EC 4.3.2.2), encoded by HF82_RS00290. Rhea 16853, 16854; KEGG R01083; MetaNetX MNXR95493.
- ATP + L-Glutamine + H2O + Xanthosine 5'-phosphate => AMP + L-Glutamate + GMP + 2 H+ + Diphosphate in the cytosol. GMP synthase (EC 6.3.5.2), encoded by HF82_RS08190 or HF82_RS09250. Rhea 11680, 11681; KEGG R01231; MetaNetX MNXR100384.
- H+ + Orotidine 5'-phosphate => CO2 + UMP in the cytosol. Orotidine-5'-phosphate decarboxylase (EC 4.1.1.23), encoded by HF82_RS00240. Rhea 11596, 11597; KEGG R00965; MetaNetX MNXR102190.
- 5-amino-1-(5-phospho-D-ribosyl)imidazole-4-carboxylate + L-Aspartate + ATP <=> (S)-2-[5-Amino-1-(5-phospho-D-ribosyl)imidazole-4-carboxamido]succinate + ADP + H+ + Phosphate in the cytosol. Phosphoribosylaminoimidazolesuccinocarboxamide synthase (EC 6.3.2.6), encoded by HF82_RS00295. MetaNetX MNXR103158.
- (S)-2-[5-Amino-1-(5-phospho-D-ribosyl)imidazole-4-carboxamido]succinate => 5-Amino-1-(5-Phospho-D-ribosyl)imidazole-4-carboxamide + Fumarate in the cytosol. Adenylosuccinate lyase (EC 4.3.2.2), encoded by HF82_RS00290. MetaNetX MNXR95494.
- Alpha-D-Ribose 5-phosphate + Uracil <=> H2O + Pseudouridine 5 phosphate in the cytosol. YUMP synthetase, encoded by (HF82_RS07155 or HF82_RS04525 or llmg_2518_missing or HF82_RS02790 or HF82_RS05565 or HF82_RS08905 or HF82_RS05045) or (HF82_RS05565 or HF82_RS08905 or HF82_RS07155 or HF82_RS05045 or HF82_RS07525 or lp_1319_missing or HF82_RS04525 or HF82_RS02790). MetaNetX MNXR103310.